R_gnavus (DriesClose/Validation-PaRMMoSaHN): inosine-5'-phosphate biosynthesis II
Organism: an organism or community that the file does not name
3 reactions and 2 genes.

1. N6-(1,2-dicarboxyethyl)AMP AMP-lyase (fumarate-forming) (rxn00800_c0), EC 4.3.2.2
   Adenylosuccinate <=> AMP + Fumarate  (cytosol)
   Genes: BPNJPA_05925

2. 1-(5'-Phosphoribosyl)-5-amino-4-(N-succinocarboxamide)-imidazole AMP-lyase (rxn03136_c0), EC 4.3.2.2
   SAICAR <=> H+ + Fumarate + AICAR  (cytosol)
   Genes: BPNJPA_05925

3. 1-(5-Phosphoribosyl)-5-amino-4-carboxyimidazole:L-aspartate ligase (ADP-forming) (rxn03147_c0), EC 6.3.2.6
   ATP + L-Aspartate + 5'-Phosphoribosyl-4-carboxy-5-aminoimidazole => Phosphate + H+ + ADP + SAICAR  (cytosol)
   Genes: BPNJPA_05915